Brevundimonas-naejangsanensis (paromita98/RECONSTRUCTION-OF-GENOME-SCALE-METABOLIC-MODEL): tetrapyrrole biosynthesis II (from glycine)
Organism: Brevundimonas naejangsanensis
5 reactions and 3 genes.

1. Succinyl-CoA:glycine C-succinyl-transferase(decarboxylating) (rxn00599_c0), EC 2.3.1.37
   H+ + Glycine + Succinyl-CoA -> CO2 + 5-Aminolevulinate + CoA  (cytosol)
   Genes: NZ_CP032707_1_2806533_2805328
   KEGG R00830; MetaNetX MNXR95695

2. 5-aminolevulinate hydro-lyase (adding 5-aminolevulinate and cyclizing; porphobilinogen-forming) (rxn00029_c0), EC 4.2.1.24
   2 5-Aminolevulinate -> 2 H2O + H+ + Porphobilinogen  (cytosol)
   Genes: NZ_CP032707_1_2957800_2958774
   KEGG R00036; MetaNetX MNXR103095

3. porphobilinogen:(4-[2-carboxyethyl]-3-[carboxymethyl]pyrrol-2-yl)methyltransferase (hydrolysing) (rxn00060_c0), EC 2.5.1.61, 4.3.1.8
   H2O + 4 Porphobilinogen -> 4 NH3 + Hydroxymethylbilane  (cytosol)
   Genes: NZ_CP032707_1_1154721_1153798
   KEGG R00084; MetaNetX MNXR100658

4. Succinyl-CoA:glycine C-succinyl-transferase(decarboxylating) (rxn00600_c0), EC 2.3.1.37
   Glycine + Succinyl-CoA <-> CoA + 2-Amino-3-oxoadipate  (cytosol)
   Genes: NZ_CP032707_1_2806533_2805328

5. Succinyl-CoA:glycine C-succinyl-transferase(decarboxylating) (rxn01627_c0), EC 2.3.1.37
   H+ + 2-Amino-3-oxoadipate -> CO2 + 5-Aminolevulinate  (cytosol)
   Genes: NZ_CP032707_1_2806533_2805328

Genes: NZ_CP032707_1_2957800_2958774, NZ_CP032707_1_1154721_1153798, NZ_CP032707_1_2806533_2805328